carve_Btheta (inestm28/BioinformaticsDissertation2022): Secondary transporters
Organism: an organism or community that the file does not name
5 reactions and 5 genes.
The model file names no subsystems; reactions are grouped by the subsystem or pathway that their identifiers have in BiGG, VMH, KEGG or MetaCyc, so a group may be only a fragment of its pathway.

reaction | equation | compartment | EC | gene rule | PMID
ABG4t2 | 4-aminobenzoate-glutamate [extracellular space] + H+ [extracellular space] => 4-aminobenzoate-glutamate [cytosol] + H+ [cytosol] | several | - | WP_008761424.1 | -
GALt2_3 | Beta D-Galactose [extracellular space] + H+ [extracellular space] => Beta D-Galactose [cytosol] + H+ [cytosol] | several | - | - | -
NAt6 | H+ [extracellular space] + Sodium [extracellular space] => H+ [cytosol] + Sodium [cytosol] | several | - | WP_008761361.1 or WP_008767085.1 or WP_011108495.1 | -
SBTt2: D sorbitol transport in via proton symport | H+ [extracellular space] + D-Sorbitol [extracellular space] => H+ [cytosol] + D-Sorbitol [cytosol] | several | - | - | -
r2136: Major Facilitator(MFS) TCDB:2.A.1.14.6 | Sodium [extracellular space] + Phosphate [extracellular space] => Sodium [cytosol] + Phosphate [cytosol] | several | - | WP_008765170.1 | -